Drug metabolism - other enzymes in Gardnerella vaginalis
Subsystem of 2702.334 (emmamglass/Gardnerella_Pangenome), a genome-scale metabolic model of Gardnerella vaginalis. It holds 6 reactions and 5 genes.
The model file names no subsystems; reactions are grouped by the subsystem or pathway that their identifiers have in BiGG, VMH, KEGG or MetaCyc, so a group may be only a fragment of its pathway.
The model names genes by KEGG entries, such as atm:ANT_25940. These are probably homologs, not this organism's own genes.

1. 5-fluorouridine:phosphate alpha-D-ribosyltransferase (rxn11757_c), EC 2.4.2.3
   5-FU + Ribose 1-phosphate => 5-Fluorouridine + Phosphate  (cytosol)
   Genes: atm:ANT_25940

2. 6-Methylthiopurine 5'-Monophosphate Ribonucleotide:Diphosphate Phospho-D-Ribosyltransferase (rxn11766_c), EC 2.4.2.8
   6-Methylmercaptopurine + PRPP <=> 6-Methylthioinosine-5'-monophosphate + PPi + H+  (cytosol)
   Genes: gva:HMPREF0424_1133

3. 6-Thioinosine 5'-Monophosphate:Diphosphate Phospho-D-Ribosyltransferase (rxn11765_c), EC 2.4.2.8
   Mercaptopurine + PRPP <=> 6-Thioinosine 5'-monophosphate + PPi + H+  (cytosol)
   Genes: gva:HMPREF0424_1133

4. 6-thioinosine 5'-monophosphate:NAD+ oxidoreductase (rxn11768_c), EC 1.1.1.205
   6-Thioinosine 5'-monophosphate + H2O + NAD <=> 6-Thioxanthine 5'-monophosphate + NADH + H+  (cytosol)
   Genes: gva:HMPREF0424_0814 or gva:HMPREF0424_1082

5. 6-Thioxanthine 5'-Monophosphate:L-Glutamine Amido-Ligase (Amp-Forming) (rxn11772_c), EC 6.3.5.2
   L-Glutamine + 6-Thioxanthine 5'-monophosphate + H2O + ATP <=> 6-Thioguanosine monophosphate + PPi + AMP + L-Glutamate + 3 H+  (cytosol)
   Genes: gva:HMPREF0424_0626

6. 6-Thioguanosine Monophosphate:Diphosphate Phospho-D-Ribosyltransferase (rxn11773_c), EC 2.4.2.8
   Thioguanine + PRPP <=> PPi + H+ + 6-Thioguanosine monophosphate  (cytosol)
   Genes: gva:HMPREF0424_1133